Glyoxylate and dicarboxylate metabolism in Burkholderia mallei (strain ATCC 23344)
Subsystem of Path2Models BMID000000141573, a genome-scale metabolic model of Burkholderia mallei (strain ATCC 23344). It holds 31 reactions and 47 genes.
The model assigns no subsystems; reactions are grouped by the KEGG pathway of their KEGG reaction, so a group may be only a fragment of its pathway. Arrows are two-way because the pipeline did not curate directions.

reaction | equation | compartment | EC | gene rule | PMID
isocitrate hydro-lyase (cis-aconitate-forming) | H2O + cis-aconitate(3-) <=> isocitrate(3-) | intracellular | 4.2.1.3 | BMAA1755 or BMAA1868 | -
isocitrate glyoxylate-lyase (succinate-forming) | isocitrate(3-) <=> succinate(2-) + glyoxylate | intracellular | 4.1.3.1 | BMA1586 | -
acetyl-CoA:glyoxylate C-acetyltransferase (thioester-hydrolysing, carboxymethyl-forming) | H2O + acetyl-CoA(4-) + glyoxylate <=> H(+) + CoA + (S)-malate | intracellular | 2.3.3.9, 4.1.3.2 | BMA1590 | -
(S)-malate:NAD+ oxidoreductase | H(+) + NADH(2-) + oxaloacetate <=> NAD(+) + (S)-malate | intracellular | 1.1.1.299, 1.1.1.37, 1.1.1.38 | BMAA1751 | -
Formate:NAD+ oxidoreductase | formate + NAD(+) <=> NADH(2-) + CO(2) | intracellular | 1.2.1.2 | BMA0448 or BMA0449 or BMA0450 or BMA0451 or BMAA1681 or BMAA1682 | -
Oxalate carboxy-lyase | H(+) + oxalate(2-) <=> CO(2) + formate | intracellular | 4.1.1.2 | BMAA1259 | -
glycine synthase | glycine + (6S)-5,6,7,8-tetrahydrofolate + NAD(+) <=> NADH(2-) + CO(2) + NH4(+) + (6R)-5,10-methylenetetrahydrofolate | intracellular | 1.4.4.2, 1.8.1.4, 2.1.2.10 | BMA2994 | -
5,10-Methylenetetrahydrofolate:glycine hydroxymethyltransferase | (6R)-5,10-methylenetetrahydrofolate + H2O + glycine <=> L-serine + (6S)-5,6,7,8-tetrahydrofolate | intracellular | 2.1.2.1 | BMA2075 or BMAA0471 or BMA2994 | -
L-Serine:glyoxylate aminotransferase | L-serine + glyoxylate <=> glycine + 3-hydroxypyruvate | intracellular | 2.6.1.45 | BMA2075 or BMAA0471 | -
hydroxypyruvate aldose-ketose-isomerase | 3-hydroxypyruvate <=> 2-hydroxy-3-oxopropanoate | intracellular | 5.3.1.22 | BMAA0573 | -
(R)-Glycerate:NAD+ oxidoreductase | H(+) + NADH(2-) + 2-hydroxy-3-oxopropanoate <=> D-glycerate + NAD(+) | intracellular | 1.1.1.-, 1.1.1.60 | BMAA0577 | -
ATP:(R)-glycerate 3-phosphotransferase | H(+) + 3-phospho-D-glycerate + ADP <=> D-glycerate + ATP | intracellular | 2.7.1.31 | BMA1468 | -
(R)-Glycerate:NADP+ oxidoreductase | H(+) + 2-hydroxy-3-oxopropanoate + NADPH <=> D-glycerate + NADP(+) | intracellular | 1.1.1.60 | BMAA0577 | -
(R)-3-Hydroxybutanoyl-CoA:NADP+ oxidoreductase | H(+) + acetoacetyl-CoA(4-) + NADPH <=> (R)-3-hydroxybutanoyl-CoA(4-) + NADP(+) | intracellular | 1.1.1.36 | BMA1320 or BMAA0166 | -
glycolate:NADP+ oxidoreductase | H(+) + NADPH + glyoxylate <=> glycolate + NADP(+) | intracellular | 1.1.1.26, 1.1.1.79 | BMA2412 or BMA2413 or BMA2414 | -
Glycolate:oxygen 2-oxidoreductase | hydrogen peroxide + glyoxylate <=> glycolate + dioxygen | intracellular | 1.1.3.-, 1.1.3.15 | BMA2412 or BMA2413 or BMA2414 | -
2-Phosphoglycolate phosphohydrolase | H2O + 2-phosphonatoglycolate(3-) <=> glycolate + phosphate | intracellular | 3.1.3.18 | BMA0438 or BMAA0534 | -
Glycolate:NAD+ oxidoreductase | H(+) + NADH(2-) + glyoxylate <=> glycolate + NAD(+) | intracellular | 1.1.1.26, 1.1.1.29, 1.1.1.79 | BMA2412 or BMA2413 or BMA2414 | -
glycolate:acceptor 2-oxidoreductase | AH2 + glyoxylate <=> glycolate + an oxidized electron acceptor | intracellular | 1.1.99.14 | BMA2412 or BMA2413 or BMA2414 | -
meso-tartrate:NAD+ oxidoreductase | H(+) + NADH(2-) + 2-hydroxy-3-oxosuccinate(2-) <=> (2R,3S)-tartrate + NAD(+) | intracellular | 1.1.1.93, 1.3.1.7 | BMAA0011 | -
R06180 | H(+) + NADH(2-) + 2-hydroxy-3-oxosuccinate(2-) <=> NAD(+) + L-tartrate | intracellular | 1.1.1.93 | BMAA0011 | -
hydrogen-peroxide:hydrogen-peroxide oxidoreductase | 2 H2O + dioxygen <=> 2 hydrogen peroxide | intracellular | 1.11.1.21, 1.11.1.6 | BMAA1223 | -
D-Ribulose 1,5-bisphosphate oxygenase | 2 H(+) + 3-phospho-D-glycerate + 2-phosphonatoglycolate(3-) <=> D-ribulose 1,5-bisphosphate(4-) + dioxygen | intracellular | 4.1.1.-, 4.1.1.39 | BMA2838 or BMAA0324 | -
10-Formyltetrahydrofolate amidohydrolase | H2O + 10-formyltetrahydrofolate(2-) <=> H(+) + formate + (6S)-5,6,7,8-tetrahydrofolate | intracellular | 3.5.1.10 | BMA3097 or BMAA0482 | -
N-Formyl-L-glutamate amidohydrolase | formate + L-glutamate <=> N-formyl-L-glutamate(2-) + H2O | intracellular | 3.5.1.68 | BMA0652 or BMAA1476 | -
N-Formyl-L-kynurenine amidohydrolase | H(+) + L-kynurenine zwitterion + formate <=> N-formyl-L-kynurenine zwitterion + H2O | intracellular | 3.5.1.9 | BMA0353 | -
L-Glutamate:ammonia ligase (ADP-forming) | H(+) + L-glutamine zwitterion + ADP + phosphate <=> NH4(+) + ATP + L-glutamate | intracellular | 6.3.1.2 | BMA0656 or BMA1743 or BMAA0814 | -
4-hydroxy-2-oxoglutarate glyoxylate-lyase (pyruvate-forming) | pyruvate + glyoxylate <=> 4-hydroxy-2-oxoglutarate(2-) | intracellular | 4.1.1.3, 4.1.2.14, 4.1.3.16 | BMA2445 | -
citrate hydro-lyase (cis-aconitate-forming) | H2O + cis-aconitate(3-) <=> citrate | intracellular | 4.2.1.3, 4.2.1.4 | BMAA1755 or BMAA1868 | -
acetyl-CoA:oxaloacetate C-acetyltransferase (thioester-hydrolysing) | H2O + acetyl-CoA(4-) + oxaloacetate <=> H(+) + CoA + citrate | intracellular | 2.3.3.1, 2.3.3.3, 4.1.3.7 | BMA2258 or BMAA1744 or BMAA1653 or BMAA1752 or BMAA1951 | -
Acetyl-CoA:acetyl-CoA C-acetyltransferase | CoA + acetoacetyl-CoA(4-) <=> 2 acetyl-CoA(4-) | intracellular | 2.3.1.16, 2.3.1.9 | BMA0096 or BMA1316 or BMA1321 or BMA1436 | -

Genes: BMAA1755, BMAA1868, BMA2258, BMAA1744, BMAA1653, BMAA1752, BMAA1951, BMAA1751, BMA0096, BMA1316, BMA1321, BMA1436, BMA0656, BMA1743, BMAA0814, BMA1468, BMA2075, BMAA0471, BMA2994, BMA0652, BMAA1476, BMA0353, BMA1590, BMAA0573, BMA2445, BMA1586, BMA3097, BMAA0482, BMA2412, BMA2413, BMA2414, BMAA1259, BMA0448, BMA0449, BMA0450, BMA0451, BMAA1681, BMAA1682, BMAA0577, BMAA0011, BMA0438, BMAA0534, BMA1320, BMAA0166, BMAA1223, BMA2838, BMAA0324